A KEGG organism pathway
Organism: Cyanistes caeruleus (blue tit) (Eukaryotes > Animals > Birds > Passeriformes) (part 13 of 13)
Projected from a reference pathway through KEGG orthologs, so not all of it need apply to this organism.

## Further reactions
* Type IIIH glycolipid <=> Type IIIA glycolipid. UDP-N-acetyl-D-galactosamine + Type IIIH glycolipid <=> UDP + Type IIIA glycolipid (R06197, EC 2.4.1.40). Catalysed by histo-blood group ABO system transferase: 111940162.
* 20-HETE <=> Arachidonate. Arachidonate + [Reduced NADPH---hemoprotein reductase] + Oxygen <=> 20-HETE + [Oxidized NADPH---hemoprotein reductase] + H2O (R07041, EC 1.14.14.80). Catalysed by long-chain fatty acid omega-monooxygenase: CYP2U1 (111928332).
* 11H-14,15-EETA <=> 15(S)-HPETE. 15(S)-HPETE <=> 11H-14,15-EETA (R07043, EC 1.14.14.1). Catalysed by cytochrome P450 family 2 subfamily C: 111931097, 111937179; cytochrome P450 family 2 subfamily J: CYP2J2, 111932994.
* 15(S)-HPETE <=> (15S)-15-Hydroxy-5,8,11-cis-13-trans-eicosatetraenoate. 2 Glutathione + 15(S)-HPETE <=> Glutathione disulfide + (15S)-15-Hydroxy-5,8,11-cis-13-trans-eicosatetraenoate + H2O (R07035, EC 1.11.1.12). Catalysed by phospholipid-hydroperoxide glutathione peroxidase: GPX4.
* 15(S)-HPETE <=> 15H-11,12-EETA (R07042, EC 1.14.14.1). Catalysed by cytochrome P450 family 2 subfamily C: 111931097, 111937179; cytochrome P450 family 2 subfamily J: CYP2J2, 111932994.
* 15H-11,12-EETA <=> 11,12,15-THETA. 15H-11,12-EETA + H2O <=> 11,12,15-THETA (R07044, EC 1.14.14.1). Catalysed by cytochrome P450 family 2 subfamily J: CYP2J2, 111932994.
* 11H-14,15-EETA <=> 11,14,15-THETA. 11H-14,15-EETA + H2O <=> 11,14,15-THETA (R07045, EC 1.14.14.1). Catalysed by cytochrome P450 family 2 subfamily J: CYP2J2, 111932994.
* 19(S)-HETE <=> Arachidonate. Arachidonate + [Reduced NADPH---hemoprotein reductase] + Oxygen <=> 19(S)-HETE + [Oxidized NADPH---hemoprotein reductase] + H2O (R07046, EC 1.14.14.1, 1.14.14.80). Catalysed by cytochrome P450 family 2 subfamily J: CYP2J2, 111932994; long-chain fatty acid omega-monooxygenase: CYP2U1.
* 9(10)-EpOME <=> Linoleate. Linoleate + Oxygen + NADPH + H+ <=> 9(10)-EpOME + NADP+ + H2O (R07055, EC 1.14.14.1). Catalysed by cytochrome P450 family 2 subfamily C: 111931097, 111937179; cytochrome P450 family 2 subfamily J: CYP2J2, 111932994; cytochrome P450 family 3 subfamily A: 111936102, 111936103.
* 12(13)-EpOME <=> Linoleate. Linoleate + Oxygen + NADPH + H+ <=> 12(13)-EpOME + NADP+ + H2O (R07056, EC 1.14.14.1). Catalysed by cytochrome P450 family 2 subfamily C: 111931097, 111937179; cytochrome P450 family 2 subfamily J: CYP2J2, 111932994; cytochrome P450 family 3 subfamily A: 111936102, 111936103.
* 1-(1-Alkenyl)-sn-glycero-3-phosphoethanolamine <=> O-1-Alk-1-enyl-2-acyl-sn-glycero-3-phosphoethanolamine. O-1-Alk-1-enyl-2-acyl-sn-glycero-3-phosphoethanolamine + H2O <=> 1-(1-Alkenyl)-sn-glycero-3-phosphoethanolamine + Carboxylate (R07379, EC 3.1.1.4). Catalysed by secretory phospholipase A2: PLA2G12A, PLA2G12B, PLA2G10, PLA2G1B, PROCA1, 111938461, 111938462, 111938524, 111939398; phospholipase B1, membrane-associated: PLB1; cytosolic phospholipase A2: 111930078, 111930079, PLA2G4F, 111930225, 111930226, 111930228, 111930229, 111930230, PLA2G4A; calcium-independent phospholipase A2: PLA2G6.
* 1-(1-Alkenyl)-sn-glycero-3-phosphoethanolamine <=> 1-(1-Alkenyl)-sn-glycerol. 1-(1-Alkenyl)-sn-glycero-3-phosphoethanolamine + H2O <=> 1-(1-Alkenyl)-sn-glycerol + Ethanolamine phosphate (R07380, EC 3.1.4.-). Catalysed by ectonucleotide pyrophosphatase/phosphodiesterase family member 6: ENPP6 (111927951).
* 1-(1-Alkenyl)-sn-glycero-3-phosphoethanolamine <=> 1-(1-Alkenyl)-sn-glycero-3-phosphate. 1-(1-Alkenyl)-sn-glycero-3-phosphoethanolamine + H2O <=> 1-(1-Alkenyl)-sn-glycero-3-phosphate + Ethanolamine (R07388, EC 3.1.4.39). Catalysed by ectonucleotide pyrophosphatase/phosphodiesterase family member 2: ENPP2 (111925080); lysophospholipase D: GDPD1 (111937826).
* 9-cis-Retinal <=> 9-cis-Retinoic acid. 9-cis-Retinal + Oxygen + H2O <=> 9-cis-Retinoic acid + Hydrogen peroxide (R08384, EC 1.2.3.1). Catalysed by aldehyde oxidase: AOX1.
* 9-cis-Retinal <=> 9-cis-Retinoic acid. 9-cis-Retinal + NAD+ + H2O <=> 9-cis-Retinoic acid + NADH + H+ (R08385, EC 1.2.1.36). Catalysed by retinal dehydrogenase: ALDH1A3, ALDH1A2, ALDH1A1.
* 9-cis-Retinol <=> 9-cis-Retinal. 9-cis-Retinol + NADP+ <=> 9-cis-Retinal + NADPH + H+ (R08383, EC 1.1.1.-). Catalysed by retinol dehydrogenase 12: 111930091.
* Allopregnanolone <=> 5alpha-Pregnane-3alpha,17alpha-diol-20-one. Allopregnanolone + [Reduced NADPH---hemoprotein reductase] + Oxygen <=> 5alpha-Pregnane-3alpha,17alpha-diol-20-one + [Oxidized NADPH---hemoprotein reductase] + H2O (R13213, EC 1.14.14.19). Catalysed by steroid 17alpha-monooxygenase / 17alpha-hydroxyprogesterone deacetylase: CYP17A1.
* N-Acetyl-D-galactosamine <=> N-Acetyl-alpha-D-galactosamine 1-phosphate. N-Acetyl-D-galactosamine + ATP <=> N-Acetyl-alpha-D-galactosamine 1-phosphate + ADP (R08967, EC 2.7.1.157). Catalysed by N-acetylgalactosamine kinase: GALK2 (111934110).
* Links Long-chain acyl-CoA and CoA. Long-chain acyl-CoA + H2O <=> Long-chain fatty acid + CoA (R09450, EC 3.1.2.2). Catalysed by acyl-coenzyme A thioesterase 1/2/4: 111930084; acyl-coenzyme A thioesterase THEM4: 111943895; acyl-coenzyme A thioesterase 7: ACOT7; acyl-coenzyme A thioesterase MBLAC2: MBLAC2 (111941840).
* FADH2 <=> FAD. FAD + NADPH + H+ <=> FADH2 + NADP+ (R09520, EC 1.5.1.30). Catalysed by biliverdin reductase / flavin reductase: BLVRB.
* Phosphatidylinositol-3,4,5-trisphosphate <=> 1-Phosphatidyl-1D-myo-inositol 3,4-bisphosphate. Phosphatidylinositol-3,4,5-trisphosphate + H2O <=> 1-Phosphatidyl-1D-myo-inositol 3,4-bisphosphate + Orthophosphate (R09827, EC 3.1.3.36, 3.1.3.86). Catalysed by inositol polyphosphate 5-phosphatase INPP5B/F: OCRL, INPP5B; phosphatidylinositol-3,4,5-trisphosphate 5-phosphatase 1: INPP5D (111933678); phosphatidylinositol-3,4,5-trisphosphate 5-phosphatase 2: 111928734, INPPL1 (111943484); inositol polyphosphate 5-phosphatase INPP5E: INPP5E; synaptojanin: SYNJ2, SYNJ1.
* Leukotriene C4 <=> Leukotriene D4. Leukotriene C4 + H2O <=> Leukotriene D4 + L-Glutamate (R09875, EC 3.4.19.14). Catalysed by gamma-glutamyltranspeptidase / glutathione hydrolase / leukotriene-C4 hydrolase: GGT1, GGT5.
* 2,3-Epoxymenaquinone <=> Menaquinol. 2,3-Epoxymenaquinone + Gla protein + H2O <=> Menaquinol + Gla protein precursor + CO2 + Oxygen (R09991, EC 4.1.1.90). Catalysed by vitamin K-dependent gamma-carboxylase: GGCX.
* 2,3-Epoxymenaquinone <=> Menaquinone. 2,3-Epoxymenaquinone + Dithiothreitol <=> Menaquinone + Oxidized dithiothreitol + H2O (R09992, EC 1.17.4.4). Catalysed by vitamin-K-epoxide reductase (warfarin-sensitive): 111922267, VKORC1L1.
* Linamarin <=> Acetone cyanohydrin. Linamarin + H2O <=> Acetone cyanohydrin + beta-D-Glucose (R10040, EC 3.2.1.21). Catalysed by beta-glucosidase: 111944486.
* N-Acetylaspartylglutamylglutamate <=> N-Acetylaspartylglutamate. N-Acetylaspartylglutamylglutamate + H2O <=> N-Acetylaspartylglutamate + L-Glutamate (R10688, EC 3.4.17.21). Catalysed by glutamate carboxypeptidase II (folate hydrolase 1): 111924890.
* N-Acetylaspartylglutamate <=> N-Acetyl-L-aspartate. ATP + N-Acetyl-L-aspartate + L-Glutamate <=> ADP + Orthophosphate + N-Acetylaspartylglutamate (R10678, EC 6.3.2.41). Catalysed by beta-citrylglutamate/N-acetylaspartylglutamate synthase: RIMKLB.
* N-Acetylaspartylglutamate <=> N-Acetyl-L-aspartate. N-Acetylaspartylglutamate + H2O <=> N-Acetyl-L-aspartate + L-Glutamate (R10687, EC 3.4.17.21). Catalysed by glutamate carboxypeptidase II (folate hydrolase 1): 111924890.
* Very-long-chain (3R)-3-hydroxyacyl-CoA <=> Very-long-chain 3-oxoacyl-CoA. Very-long-chain (3R)-3-hydroxyacyl-CoA + NADP+ <=> Very-long-chain 3-oxoacyl-CoA + NADPH + H+ (R10826, EC 1.1.1.330). Catalysed by 17beta-estradiol 17-dehydrogenase / very-long-chain 3-oxoacyl-CoA reductase: HSD17B12.
* Very-long-chain (3R)-3-hydroxyacyl-CoA <=> Very-long-chain trans-2,3-dehydroacyl-CoA. Very-long-chain (3R)-3-hydroxyacyl-CoA <=> Very-long-chain trans-2,3-dehydroacyl-CoA + H2O (R10827, EC 4.2.1.134). Catalysed by very-long-chain (3R)-3-hydroxyacyl-CoA dehydratase: HACD1 (111924168), HACD2 (111932250), HACD3 (111933862), HACD4 (111940631).
* 1-Phosphatidyl-1D-myo-inositol 3,5-bisphosphate <=> 1-Phosphatidyl-1D-myo-inositol 5-phosphate. 1-Phosphatidyl-1D-myo-inositol 3,5-bisphosphate + H2O <=> 1-Phosphatidyl-1D-myo-inositol 5-phosphate + Orthophosphate (R10928, EC 3.1.3.95). Catalysed by myotubularin: MTM1; myotubularin-related protein 1/2: MTMR2 (111924486), MTMR1 (111928504); myotubularin-related protein 3/4: MTMR3 (111936671), MTMR4 (111937624); myotubularin-related protein 6/7/8: MTMR6 (111923520), MTMR7 (111927991), MTMR8 (111929250); myotubularin-related protein 14: MTMR14 (111935041).
* 1-Phosphatidyl-1D-myo-inositol 5-phosphate <=> 1-Phosphatidyl-D-myo-inositol 4,5-bisphosphate. ATP + 1-Phosphatidyl-1D-myo-inositol 5-phosphate <=> ADP + 1-Phosphatidyl-D-myo-inositol 4,5-bisphosphate (R05803, EC 2.7.1.149). Catalysed by 1-phosphatidylinositol-5-phosphate 4-kinase: PIP4K2A (111924144), PIP4K2B (111940105), PIP4K2C (111944100).
* (S)-2-Aminobutanoate <=> 2-Oxobutanoate. (S)-2-Aminobutanoate + 2-Oxoglutarate <=> 2-Oxobutanoate + L-Glutamate (R10991, EC 2.6.1.42). Catalysed by branched-chain amino acid aminotransferase: BCAT1, BCAT2.
* (S)-2-Aminobutanoate <=> 2-Oxobutanoate. L-Alanine + 2-Oxobutanoate <=> Pyruvate + (S)-2-Aminobutanoate (R10992, EC 2.6.1.44). Catalysed by alanine-glyoxylate transaminase / (R)-3-amino-2-methylpropionate-pyruvate transaminase: AGXT2.
* (S)-2-Aminobutanoate <=> gamma-L-Glutamyl-L-2-aminobutyrate. ATP + L-Glutamate + (S)-2-Aminobutanoate <=> ADP + Orthophosphate + gamma-L-Glutamyl-L-2-aminobutyrate (R10993, EC 6.3.2.2). Catalysed by glutamate---cysteine ligase catalytic subunit: GCLC; glutamate---cysteine ligase regulatory subunit: GCLM.
* gamma-L-Glutamyl-L-2-aminobutyrate <=> Ophthalmate. ATP + gamma-L-Glutamyl-L-2-aminobutyrate + Glycine <=> ADP + Orthophosphate + Ophthalmate (R10994, EC 6.3.2.3). Catalysed by glutathione synthase: GSS.
* 1-Phosphatidyl-1D-myo-inositol 3,5-bisphosphate <=> 1-Phosphatidyl-1D-myo-inositol 3-phosphate. 1-Phosphatidyl-1D-myo-inositol 3,5-bisphosphate + H2O <=> 1-Phosphatidyl-1D-myo-inositol 3-phosphate + Orthophosphate (R12124, EC 3.1.3.-). Catalysed by phosphatidylinositol 3,5-bisphosphate 5-phosphatase: FIG4 (111927260).
* Polyprenol <=> Dolichol. Dolichol + NADP+ <=> Polyprenol + NADPH + H+ (R12299, EC 1.3.1.94). Catalysed by 3-oxo-5-alpha-steroid 4-dehydrogenase 3 / polyprenol reductase: SRD5A3.
* Dolichol <=> Dolichyl phosphate. CTP + Dolichol <=> CDP + Dolichyl phosphate (R01018, EC 2.7.1.108). Catalysed by dolichol kinase: DOLK (111936981).
* Dolichol <=> Dolichal. Dolichol + NADP+ <=> Dolichal + NADPH + H+ (R13403, EC 1.1.1.441). Catalysed by polyprenol dehydrogenase [NAD(P)H]: DHRSX (111944512).
* Dolichal <=> ditrans,polycis-Polyprenal. Dolichal + NADP+ <=> ditrans,polycis-Polyprenal + NADPH + H+ (R13444, EC 1.3.1.94). Catalysed by 3-oxo-5-alpha-steroid 4-dehydrogenase 3 / polyprenol reductase: SRD5A3.
* C22972 <=> C22966 + Hexadecanoic acid. C22972 + H2O <=> C22966 + Hexadecanoic acid (R12687, EC 3.-.-.-). Catalysed by GPI inositol-deacylase: PGAP1.
* C22966 <=> C22967. C22966 + H2O <=> C22967 + Unsaturated fatty acid (R13395, EC 3.1.1.-). Catalysed by post-GPI attachment to proteins factor 3: PGAP3.
* Daidzin <=> Daidzein. Daidzin + H2O <=> Daidzein + beta-D-Glucose (R13051, EC 3.2.1.21). Catalysed by beta-glucosidase: 111944486.
* Globo-H <=> Globo-A. Globo-H + UDP-N-acetyl-D-galactosamine <=> Globo-A + UDP (R13171, EC 2.4.1.40). Catalysed by histo-blood group ABO system transferase: 111940162.
* Globo-H <=> Globo-B. Globo-H + UDP-D-galactose <=> Globo-B + UDP (R13172, EC 2.4.1.37). Catalysed by histo-blood group ABO system transferase: 111940162.
* 5alpha-Pregnane-3,20-dione <=> 5alpha-Pregnan-17alpha-ol-3,20-dione. 5alpha-Pregnane-3,20-dione + [Reduced NADPH---hemoprotein reductase] + Oxygen <=> 5alpha-Pregnan-17alpha-ol-3,20-dione + [Oxidized NADPH---hemoprotein reductase] + H2O (R13212, EC 1.14.14.19). Catalysed by steroid 17alpha-monooxygenase / 17alpha-hydroxyprogesterone deacetylase: CYP17A1.
* (GlcN)1 (Man)3 (EtN)2 (P)2 (protein)1 (Ino-P)1 <=> (GalNAc)1 (GlcN)1 (Man)3 (EtN)2 (P)2 (protein)1 (Ino-P)1. UDP-N-acetyl-D-galactosamine + G13046 <=> UDP + G13350 (R13390). Catalysed by post-GPI attachment to proteins factor 4: PGAP4 (111941220).
* Polyprenol <=> ditrans,polycis-Polyprenal. Polyprenol + NAD+ <=> ditrans,polycis-Polyprenal + NADH + H+ (R13402, EC 1.1.1.441). Catalysed by polyprenol dehydrogenase [NAD(P)H]: DHRSX.
* 21-Deoxycortisol <=> 11beta-Hydroxyandrost-4-ene-3,17-dione. 21-Deoxycortisol + [Reduced NADPH---hemoprotein reductase] + Oxygen <=> 11beta-Hydroxyandrost-4-ene-3,17-dione + Acetate + [Oxidized NADPH---hemoprotein reductase] + H2O (R13460, EC 1.14.14.32). Catalysed by steroid 17alpha-monooxygenase / 17alpha-hydroxyprogesterone deacetylase: CYP17A1.
* Acyl-[acyl-carrier protein] + Malonyl-[acyl-carrier protein] <=> 3-Oxoacyl-[acyl-carrier protein] + CO2 + Acyl-carrier protein (R02768, EC 2.3.1.179). Catalysed by 3-oxoacyl-[acyl-carrier-protein] synthase II: OXSM.

## Other genes on the map
* UQCRFS1 (111934652): cytochrome b-c1 complex subunit Rieske, mitochondrial [K00411; EC 7.1.1.8]
* UQCRC1 (111935310): cytochrome b-c1 complex subunit 1, mitochondrial [K00414]
* UQCRC2 (111936267): cytochrome b-c1 complex subunit 2, mitochondrial [K00415]
* UQCRH (111942784): cytochrome b-c1 complex subunit 6, mitochondrial-like [K00416]
* UQCRQ (111935791): cytochrome b-c1 complex subunit 8 [K00418]
* UQCR11 (111940178): cytochrome b-c1 complex subunit 10 [K00420]
* SCD5 (111928813): stearoyl-CoA desaturase 5 [K00507; EC 1.14.19.1]
* SCD (111931115): acyl-CoA desaturase [K00507; EC 1.14.19.1]
* 111939130: galactosylgalactosylxylosylprotein 3-beta-glucuronosyltransferase 1-like isoform X1 [K00735; EC 2.4.1.135]
* B3GAT1 (111939336): galactosylgalactosylxylosylprotein 3-beta-glucuronosyltransferase 1 isoform X1 [K00735; EC 2.4.1.135]
* ST6GAL2 (111922685): beta-galactoside alpha-2,6-sialyltransferase 2 [K00779; EC 2.4.3.1]
* ATP4B (111922763): potassium-transporting ATPase subunit beta [K01543; EC 7.2.2.19]
* ATP12A (111939335): potassium-transporting ATPase alpha chain 2 [K01544; EC 7.2.2.19]
* GLCE (111933852): D-glucuronyl C5-epimerase [K01793; EC 5.1.3.17]
* ATP5PB (111939628): ATP synthase F(0) complex subunit B1, mitochondrial [K02127]
* ATP5MC3 (111931727): ATP synthase F(0) complex subunit C3, mitochondrial [K02128]
* ATP5MF (111936125): ATP synthase subunit f, mitochondrial [K02130]
* ATP5PF (111940936): ATP synthase-coupling factor 6, mitochondrial [K02131]
* ATP5F1A (111940989): ATP synthase subunit alpha, mitochondrial [K02132]
* ATP5F1B (111945995): ATP synthase subunit beta, mitochondrial [K02133; EC 7.1.2.2]
* ATP5F1D (111940247): ATP synthase subunit delta, mitochondrial [K02134]
* ATP5F1E (111938036): ATP synthase subunit epsilon, mitochondrial [K02135]
* 111922028: ATP synthase subunit gamma, mitochondrial-like [K02136]
* ATP5F1C (111923137): ATP synthase subunit gamma, mitochondrial isoform X1 [K02136]
* ATP5PO (111929238): ATP synthase subunit O, mitochondrial [K02137]
* ATP5PD (111944011): ATP synthase subunit d, mitochondrial [K02138]
* ATP5MG (111939222): ATP synthase subunit g, mitochondrial [K02140]
* ATP6V1H (111924730): V-type proton ATPase subunit H isoform X1 [K02144]
* ATP6V1A (111938686): V-type proton ATPase catalytic subunit A [K02145; EC 7.1.2.2]
* ATP6V0D2 (111924581): V-type proton ATPase subunit d 2 [K02146]
* ATP6V0D1 (111934510): V-type proton ATPase subunit d 1 isoform X1 [K02146]
* ATP6V1B1 (111929165): uncharacterized protein LOC111929165 [K02147]
* ATP6V1B2 (111938832): V-type proton ATPase subunit B, brain isoform [K02147]
* ATP6V1C1 (111924484): V-type proton ATPase subunit C 1 [K02148]
* ATP6V1C2 (111925957): V-type proton ATPase subunit C 2 isoform X1 [K02148]
* ATP6V1D (111930302): V-type proton ATPase subunit D [K02149]
* ATP6V1E1 (111928065): V-type proton ATPase subunit E 1 [K02150]
* ATP6V1G3 (111932706): V-type proton ATPase subunit G 3 [K02152]
* ATP6V1G1 (111936844): V-type proton ATPase subunit G 1 [K02152]
* ATP6V0E1 (111935433): V-type proton ATPase subunit e 1 [K02153]
* ATP6V0E2 (111944752): V-type proton ATPase subunit e 2-like [K02153]
* TCIRG1 (111930506): V-type proton ATPase 116 kDa subunit a [K02154]
* ATP6V0A2 (111936354): V-type proton ATPase 116 kDa subunit a [K02154]
* ATP6V0A4 (111936383): V-type proton ATPase 116 kDa subunit a isoform X1 [K02154]
* ATP6V0A1 (111939947): V-type proton ATPase 116 kDa subunit a isoform X1 [K02154]
* ATP6V0C (111935839): V-type proton ATPase 16 kDa proteolipid subunit isoform X1 [K02155]
* COX11 (111937375): cytochrome c oxidase assembly protein COX11, mitochondrial [K02258]
* COX4I1 (111934424): cytochrome c oxidase subunit 4 isoform 1, mitochondrial isoform X1 [K02263]
* COX5A (111933904): cytochrome c oxidase subunit 5A, mitochondrial [K02264]
* COX5B (111943487): cytochrome c oxidase subunit 5B, mitochondrial [K02265]
* COX6A1 (111945312): cytochrome c oxidase subunit 6A1, mitochondrial [K02266]
* COX6C (111924509): cytochrome c oxidase subunit 6C [K02268]
* COX7A2 (111925803): cytochrome c oxidase subunit 7A2, mitochondrial [K02270]
* COX7A2L (111926148): cytochrome c oxidase subunit 7A-related protein, mitochondrial [K02270]
* COX7B (111929219): cytochrome c oxidase subunit 7B, mitochondrial [K02271]
* COX7C (111941694): cytochrome c oxidase subunit 7C, mitochondrial [K02272]
* 111928060: glucosamine-6-phosphate isomerase 2 isoform X1 [K02564; EC 3.5.99.6]
* GNPDA2 (111928064): glucosamine-6-phosphate isomerase 2 isoform X1 [K02564; EC 3.5.99.6]
* GNPDA1 (111935797): glucosamine-6-phosphate isomerase 1 isoform X1 [K02564; EC 3.5.99.6]
* NDST1 (111935535): bifunctional heparan sulfate N-deacetylase/N-sulfotransferase 1 [K02576; EC 3.5.1.-, 2.8.2.8]
* NDST2 (111931071): bifunctional heparan sulfate N-deacetylase/N-sulfotransferase 2 [K02577; EC 3.5.1.-, 2.8.2.8]
* 111929010: LOW QUALITY PROTEIN: bifunctional heparan sulfate N-deacetylase/N-sulfotransferase 3-like [K02578; EC 3.5.1.-, 2.8.2.8]
* 111929000: bifunctional heparan sulfate N-deacetylase/N-sulfotransferase 4 isoform X1 [K02579; EC 3.5.1.-, 2.8.2.8]
* SLC33A1 (111933268): acetyl-coenzyme A transporter 1 [K03372; EC 2.3.1.-]
* ATP6V0B (111933141): V-type proton ATPase 21 kDa proteolipid subunit [K03661]
* ATP6AP1 (111923079): V-type proton ATPase subunit S1 [K03662]
* ST3GAL6 (111939731): type 2 lactosamine alpha-2,3-sialyltransferase isoform X1 [K03792; EC 2.4.3.6]
* NDUFS4 (111941428): NADH dehydrogenase [ubiquinone] iron-sulfur protein 4, mitochondrial [K03937]
* NDUFS6 (111922478): NADH dehydrogenase [ubiquinone] iron-sulfur protein 6, mitochondrial [K03939]
* NDUFV3 (111927557): NADH dehydrogenase [ubiquinone] flavoprotein 3, mitochondrial isoform X1 [K03944]
* 111942223: neurofilament medium polypeptide-like [K03944]
* NDUFA1 (111928660): NADH dehydrogenase [ubiquinone] 1 alpha subcomplex subunit 1 [K03945]
* NDUFA2 (111935724): NADH dehydrogenase [ubiquinone] 1 alpha subcomplex subunit 2 [K03946]
* COXFA4 (111924261): cytochrome c oxidase subunit NDUFA4 [K03948]
* NDUFA5 (111922962): NADH dehydrogenase [ubiquinone] 1 alpha subcomplex subunit 5 [K03949]
* NDUFA6 (111934352): NADH dehydrogenase [ubiquinone] 1 alpha subcomplex subunit 6 [K03950]
* NDUFA7 (111943462): NADH dehydrogenase [ubiquinone] 1 alpha subcomplex subunit 7 [K03951]
* NDUFA8 (111936874): NADH dehydrogenase [ubiquinone] 1 alpha subcomplex subunit 8 [K03952]
* NDUFA9 (111923399): NADH dehydrogenase [ubiquinone] 1 alpha subcomplex subunit 9, mitochondrial [K03953]
* NDUFA10 (111931835): NADH dehydrogenase [ubiquinone] 1 alpha subcomplex subunit 10, mitochondrial [K03954]
* NDUFAB1 (111936302): acyl carrier protein, mitochondrial [K03955]
* NDUFA11 (111940292): NADH dehydrogenase [ubiquinone] 1 alpha subcomplex subunit 11 [K03956]
* NDUFB1 (111929878): NADH dehydrogenase [ubiquinone] 1 beta subcomplex subunit 1 [K03957]
* NDUFB3 (111931984): NADH dehydrogenase [ubiquinone] 1 beta subcomplex subunit 3 [K03959]
* NDUFB4 (111938862): NADH dehydrogenase [ubiquinone] 1 beta subcomplex subunit 4 [K03960]
* NDUFB5 (111933358): LOW QUALITY PROTEIN: NADH dehydrogenase [ubiquinone] 1 beta subcomplex subunit 5, mitochondrial [K03961]
* NDUFB6 (111935851): NADH dehydrogenase [ubiquinone] 1 beta subcomplex subunit 6 [K03962]
* NDUFB7 (111922646): NADH dehydrogenase [ubiquinone] 1 beta subcomplex subunit 7 [K03963]
* NDUFB8 (111931113): NADH dehydrogenase [ubiquinone] 1 beta subcomplex subunit 8, mitochondrial [K03964]
* NDUFB9 (111925053): NADH dehydrogenase [ubiquinone] 1 beta subcomplex subunit 9 [K03965]
* NDUFB10 (111936179): NADH dehydrogenase [ubiquinone] 1 beta subcomplex subunit 10 [K03966]
* NDUFC2 (111924650): NADH dehydrogenase [ubiquinone] 1 subunit C2-like [K03968]
* PIGK (111933161): GPI-anchor transamidase [K05290]
* PIGS (111945578): GPI transamidase component PIG-S [K05291]
* PIGT (111938222): GPI transamidase component PIG-T [K05292]
* PIGU (111938326): phosphatidylinositol glycan anchor biosynthesis class U protein [K05293]
* CYCS (111924323): cytochrome c [K08738]
* B4GALNT3 (111928420): beta-1,4-N-acetylgalactosaminyltransferase 3 [K09656; EC 2.4.1.244]
* B4GALNT3 (111944590): beta-1,4-N-acetylgalactosaminyltransferase 3-like [K09656; EC 2.4.1.244]
* B4GALNT4 (111930586): LOW QUALITY PROTEIN: N-acetyl-beta-glucosaminyl-glycoprotein 4-beta-N-acetylgalactosaminyltransferase 1 [K09657; EC 2.4.1.244]
* CHST8 (111934698): carbohydrate sulfotransferase 8 isoform X1 [K09672; EC 2.8.2.-]
* CHST9 (111924915): carbohydrate sulfotransferase 9 [K09673; EC 2.8.2.-]
* 111930213: carbohydrate sulfotransferase 9-like [K09673; EC 2.8.2.-]
* CHST10 (111922146): carbohydrate sulfotransferase 10 isoform X1 [K09674; EC 2.8.2.-]
* B3GAT2 (111926021): galactosylgalactosylxylosylprotein 3-beta-glucuronosyltransferase 2 [K10157; EC 2.4.1.135]
* 111930634: fatty acid desaturase 1-like [K10224; EC 1.14.19.44]
* 111930636: fatty acid desaturase 1-like [K10224; EC 1.14.19.44]
* 111930637: fatty acid desaturase 1-like isoform X1 [K10224; EC 1.14.19.44]
* NDUFA12 (111931073): NADH dehydrogenase [ubiquinone] 1 alpha subcomplex subunit 12 [K11352]
* NDUFA13 (111940261): NADH dehydrogenase [ubiquinone] 1 alpha subcomplex subunit 13 [K11353]
* PDHX (111930062): pyruvate dehydrogenase protein X component, mitochondrial [K13997]
* PFKFB2 (111939673): 6-phosphofructo-2-kinase/fructose-2, 6-bisphosphatase 2 [K19029; EC 2.7.1.105, 3.1.3.46]
* PFKFB2 (111946164): 6-phosphofructo-2-kinase/fructose-2, 6-bisphosphatase 2 [K19029; EC 2.7.1.105, 3.1.3.46]
* 111935184: 6-phosphofructo-2-kinase/fructose-2, 6-bisphosphatase 4 isoform X1 [K19030; EC 2.7.1.105, 3.1.3.46]

The pathway described above: Metabolic pathways - Cyanistes caeruleus (blue tit)
KEGG pathway ccae01100

## Modules complete in this genome
* Serine biosynthesis, glycerate-3P => serine (M00020)
* GABA (gamma-Aminobutyrate) shunt (M00027)
* Thyroid hormone biosynthesis, tyrosine => triiodothyronine/thyroxine (M00043)
* C10-C20 isoprenoid biosynthesis, non-plant eukaryotes (M00367)
* Urea cycle (M00029)
* Methionine degradation (M00035)
* Ubiquinone biosynthesis, eukaryotes, 4-hydroxybenzoate + polyprenyl-PP => ubiquinone (M00128)
* Ascorbate biosynthesis, animals, glucose-1P => ascorbate (M00129)
* Pyrimidine degradation, uracil => beta-alanine, thymine => 3-aminoisobutanoate (M00046)
* Adenine ribonucleotide biosynthesis, IMP => ADP,ATP (M00049)
* Guanine ribonucleotide biosynthesis, IMP => GDP,GTP (M00050)
* Pyrimidine ribonucleotide biosynthesis, UMP => UDP/UTP,CDP/CTP (M00052)
* Inositol phosphate metabolism, PI=> PIP2 => Ins(1,4,5)P3 => Ins(1,3,4,5)P4 (M00130)
* Inositol phosphate metabolism, Ins(1,3,4)P3 => phytate (M00132)
* Polyamine biosynthesis, arginine => ornithine => putrescine (M00134)
* Deoxyribonucleotide biosynthesis, ADP/GDP/CDP/UDP => dATP/dGTP/dCTP/dUTP (M00053)
* beta-Oxidation, acyl-CoA synthesis (M00086)
* GABA biosynthesis, eukaryotes, putrescine => GABA (M00135)
* Lactosylceramide biosynthesis (M00066)
* C1-unit interconversion, eukaryotes (M00141)
* N-glycan precursor biosynthesis (M00055)
* Glycosaminoglycan biosynthesis, chondroitin sulfate backbone (M00058)
* Glycosaminoglycan biosynthesis, heparan sulfate backbone (M00059)
* Cysteine biosynthesis, homocysteine + serine => cysteine (M00338)
* Melatonin biosynthesis, animals, tryptophan => serotonin => melatonin (M00037)
* Tryptophan metabolism, tryptophan => kynurenine => 2-aminomuconate (M00038)
* Catecholamine biosynthesis, tyrosine => dopamine => noradrenaline => adrenaline (M00042)
* Tyrosine degradation, tyrosine => homogentisate (M00044)
* Histidine degradation, histidine => N-formiminoglutamate => glutamate (M00045)
* Creatine pathway (M00047)
* Glycolysis, core module involving three-carbon compounds (M00002)
* Gluconeogenesis, oxaloacetate => fructose-6P (M00003)
* Pentose phosphate pathway (Pentose phosphate cycle) (M00004)
* PRPP biosynthesis, ribose-5P => PRPP (M00005)
* Pentose phosphate pathway, oxidative phase, glucose-6P => ribulose-5P (M00006)
* Glycolysis (Embden-Meyerhof pathway), glucose => pyruvate (M00001)
* Glutathione biosynthesis, glutamate => glutathione (M00118)
* Fatty acid elongation in endoplasmic reticulum (M00415)
* Pentose phosphate pathway, non-oxidative phase, fructose-6P => ribose-5P (M00007)
* Glucuronate pathway (uronate pathway) (M00014)
* Proline biosynthesis, glutamate => proline (M00015)
* C5 isoprenoid biosynthesis, mevalonate pathway (M00095)
* Acylglycerol degradation (M00098)
* Sphingosine biosynthesis (M00099)
* Sphingosine degradation (M00100)
* Propanoyl-CoA metabolism, propanoyl-CoA => succinyl-CoA (M00741)
* UDP-Glc biosynthesis, Glc => UDP-Glc (M00549)
* Betaine biosynthesis, choline => betaine (M00555)
* Glycine cleavage system (M00621)
* Galactose degradation, Leloir pathway, galactose => alpha-D-glucose-1P (M00632)
* UDP-Gal biosynthesis, Gal => UDP-Gal (M00554)
* Sulfoglycolipids biosynthesis, ceramide/1-alkyl-2-acylglycerol => sulfatide/seminolipid (M00067)
* Glycosphingolipid biosynthesis, globo-series, LacCer => Gb4Cer (M00068)
* Glycosphingolipid biosynthesis, ganglio series, LacCer => GT3 (M00069)
* Glycosphingolipid biosynthesis, lacto-series, LacCer => Lc4Cer (M00070)
* Glycosphingolipid biosynthesis, neolacto-series, LacCer => nLc4Cer (M00071)
* N-glycosylation by oligosaccharyltransferase (M00072)
* Chondroitin sulfate degradation (M00077)
* Keratan sulfate degradation (M00079)
* Fatty acid biosynthesis, initiation (M00082)
* Fatty acid biosynthesis, elongation (M00083)
* Pyruvate oxidation, pyruvate => acetyl-CoA (M00307)
* Fatty acid elongation in mitochondria (M00085)
* beta-Oxidation (M00087)
* Triacylglycerol biosynthesis (M00089)
* Phosphatidylcholine (PC) biosynthesis, choline => PC (M00090)
* Phosphatidylcholine (PC) biosynthesis, PE => PC (M00091)
* Phosphatidylethanolamine (PE) biosynthesis, ethanolamine => PE (M00092)
* Ceramide biosynthesis (M00094)
* beta-Oxidation, peroxisome, VLCFA (M00861)
* Tetrahydrobiopterin biosynthesis, GTP => BH4 (M00842)
* Arginine biosynthesis, ornithine => arginine (M00844)
* Glycogen degradation, glycogen => glucose-6P (M00855)
* Glycogen biosynthesis, glucose-1P => glycogen/starch (M00854)
* Molybdenum cofactor biosynthesis, GTP => molybdenum cofactor (M00880)
* UDP-GlcNAc biosynthesis, eukaryotes, Fru-6P => UDP-GlcNAc (M00892)
* beta-Oxidation, peroxisome, tri/dihydroxycholestanoyl-CoA => choloyl/chenodeoxycholoyl-CoA (M00862)
* Pyrimidine deoxyribonucleotide biosynthesis, UDP => dTTP (M00938)
* Proline degradation, proline => glutamate (M00970)
* Proline metabolism (M00972)
* Guanine ribonucleotide degradation, GMP => Urate (M00959)
* CMP-Neu5Ac/Neu5Gc biosynthesis, animals, UDP-GlcNAc => CMP-Neu5Ac => CMP-Neu5Gc (M00955)
* Betaine metabolism, animals, betaine => glycine (M00974)
* Adenine ribonucleotide degradation, AMP => Urate (M00958)
* GDP-L-Fuc biosynthesis, GDP-Man => GDP-L-Fuc (M01016)
* GPI-anchor remodeling (M00983)
* GDP-Man biosynthesis, Man => GDP-Man (M01015)
* GDP-L-Fuc biosynthesis, L-Fuc => GDP-L-Fuc (M01001)
* GDP-Man biosynthesis, Fru-6P => GDP-Man (M01000)
* C19-Steroid hormone biosynthesis, pregnenolone => testosterone => dihydrotestosterone (M00976)

## Related pathways
* Glycolysis / Gluconeogenesis; Citrate cycle (TCA cycle); Pentose phosphate pathway; Pentose and glucuronate interconversions; Fructose and mannose metabolism; Galactose metabolism; Ascorbate and aldarate metabolism; Fatty acid biosynthesis; Fatty acid elongation; Fatty acid degradation; Steroid biosynthesis; Primary bile acid biosynthesis; Ubiquinone and other terpenoid-quinone biosynthesis; Steroid hormone biosynthesis; Oxidative phosphorylation; Arginine biosynthesis; Purine metabolism; Caffeine metabolism; Pyrimidine metabolism; Alanine, aspartate and glutamate metabolism; Glycine, serine and threonine metabolism; Cysteine and methionine metabolism; Valine, leucine and isoleucine degradation; Valine, leucine and isoleucine biosynthesis; Lysine degradation; Arginine and proline metabolism; Histidine metabolism; Tyrosine metabolism; Phenylalanine metabolism; Tryptophan metabolism; Phenylalanine, tyrosine and tryptophan biosynthesis; beta-Alanine metabolism; Taurine and hypotaurine metabolism; Phosphonate and phosphinate metabolism; Selenocompound metabolism; D-Amino acid metabolism; Glutathione metabolism; Starch and sucrose metabolism; N-Glycan biosynthesis; Other glycan degradation; Mucin type O-glycan biosynthesis; Various types of N-glycan biosynthesis; Other types of O-glycan biosynthesis; Mannose type O-glycan biosynthesis; Amino sugar and nucleotide sugar metabolism; Neomycin, kanamycin and gentamicin biosynthesis; Glycosaminoglycan degradation; Glycosaminoglycan biosynthesis - chondroitin sulfate / dermatan sulfate; Glycosaminoglycan biosynthesis - keratan sulfate; Glycosaminoglycan biosynthesis - heparan sulfate / heparin; Glycerolipid metabolism; Inositol phosphate metabolism; Glycosylphosphatidylinositol (GPI)-anchor biosynthesis; Glycerophospholipid metabolism; Ether lipid metabolism; Arachidonic acid metabolism; Linoleic acid metabolism; alpha-Linolenic acid metabolism; Sphingolipid metabolism; Glycosphingolipid biosynthesis - lacto and neolacto series; Glycosphingolipid biosynthesis - globo and isoglobo series; Glycosphingolipid biosynthesis - ganglio series; Pyruvate metabolism; Glyoxylate and dicarboxylate metabolism; Propanoate metabolism; Butanoate metabolism; One carbon pool by folate; Thiamine metabolism; Riboflavin metabolism; Vitamin B6 metabolism; Nicotinate and nicotinamide metabolism; Pantothenate and CoA biosynthesis; Biotin metabolism; Lipoic acid metabolism; Folate biosynthesis; Retinol metabolism; Porphyrin metabolism; Terpenoid backbone biosynthesis; Nitrogen metabolism; Sulfur metabolism; Metabolism of xenobiotics by cytochrome P450; Drug metabolism - cytochrome P450; Drug metabolism - other enzymes; Biosynthesis of unsaturated fatty acids
